Pathway: Riboflavin metabolism - Acinetobacter sp. Tol 5
KEGG pathway aciz00740
Organism: Acinetobacter sp. Tol 5 (Prokaryotes > Bacteria > other Gammaproteobacteria > Acinetobacter)
Genes are placed on KEGG's reference pathway by orthology. The organism may not use every step.
Class: Metabolism > Metabolism of cofactors and vitamins

Riboflavin biosynthesis, plants and bacteria, GTP => riboflavin/FMN/FAD (module M00125, partly present):
Step 1: GTP => 2,5-Diamino-6-(5-phospho-D-ribosylamino)pyrimidin-4(3H)-one. GTP + 4 H2O <=> Formate + 2,5-Diamino-6-(5-phospho-D-ribosylamino)pyrimidin-4(3H)-one + 2 Orthophosphate (R00425, EC 3.5.4.25). Catalysed by GTP cyclohydrolase II: ribA (TOL5_38110); 3,4-dihydroxy 2-butanone 4-phosphate synthase / GTP cyclohydrolase II: ribB_1 (TOL5_00970).
Step 2: 2,5-Diamino-6-(5-phospho-D-ribosylamino)pyrimidin-4(3H)-one => 5-Amino-6-(5'-phosphoribosylamino)uracil. 2,5-Diamino-6-(5-phospho-D-ribosylamino)pyrimidin-4(3H)-one + H2O <=> 5-Amino-6-(5'-phosphoribosylamino)uracil + Ammonia (R03459, EC 3.5.4.26). Catalysed by diaminohydroxyphosphoribosylaminopyrimidine deaminase / 5-amino-6-(5-phosphoribosylamino)uracil reductase: ribD (TOL5_39740).
Step 3: 5-Amino-6-(5'-phosphoribosylamino)uracil => 5-Amino-6-(5'-phospho-D-ribitylamino)uracil. 5-Amino-6-(5'-phospho-D-ribitylamino)uracil + NADP+ <=> 5-Amino-6-(5'-phosphoribosylamino)uracil + NADPH + H+ (R03458, EC 1.1.1.193). Catalysed by diaminohydroxyphosphoribosylaminopyrimidine deaminase / 5-amino-6-(5-phosphoribosylamino)uracil reductase: ribD.
Step 4: 5-Amino-6-(5'-phospho-D-ribitylamino)uracil => 5-Amino-6-(1-D-ribitylamino)uracil. Reaction R07280. No gene is listed for this step.
Step 5: New starting compound: D-Ribulose 5-phosphate => L-3,4-Dihydroxybutan-2-one 4-phosphate. D-Ribulose 5-phosphate <=> L-3,4-Dihydroxybutan-2-one 4-phosphate + Formate (R07281, EC 4.1.99.12). Catalysed by 3,4-dihydroxy 2-butanone 4-phosphate synthase: ribB_2 (TOL5_32270); 3,4-dihydroxy 2-butanone 4-phosphate synthase / GTP cyclohydrolase II: ribB_1.
Step 6: 5-Amino-6-(1-D-ribitylamino)uracil + L-3,4-Dihydroxybutan-2-one 4-phosphate => 6,7-Dimethyl-8-(D-ribityl)lumazine. 5-Amino-6-(1-D-ribitylamino)uracil + L-3,4-Dihydroxybutan-2-one 4-phosphate <=> 6,7-Dimethyl-8-(D-ribityl)lumazine + 2 H2O + Orthophosphate (R04457, EC 2.5.1.78). Catalysed by 6,7-dimethyl-8-ribityllumazine synthase: ribE (TOL5_00960).
Step 7: 6,7-Dimethyl-8-(D-ribityl)lumazine => Riboflavin. 2 6,7-Dimethyl-8-(D-ribityl)lumazine <=> Riboflavin + 5-Amino-6-(1-D-ribitylamino)uracil (R00066, EC 2.5.1.9). Catalysed by riboflavin synthase: TOL5_38900, ribC (TOL5_39720).
Step 8: Riboflavin => FMN. Reaction R00549. No gene is listed for this step.
Step 9: FMN => FAD. Reaction R00161. No gene is listed for this step.

Further reactions:
- FMN => Reduced FMN. Reduced FMN + NAD+ <=> FMN + NADH + H+ (R05705, EC 1.5.1.36). Catalysed by flavin-dependent trigonelline monooxygenase, reductase component: ntaB (TOL5_09650); 4-hydroxyphenylacetate 3-hydroxylase, reductase component: TOL5_26650.
- Riboflavin => Reduced riboflavin. Reduced riboflavin + NAD+ <=> Riboflavin + NADH + H+ (R09750, EC 1.5.1.36). Catalysed by 4-hydroxyphenylacetate 3-hydroxylase, reductase component: TOL5_26650.
- FAD => FADH2. FADH2 + NAD+ <=> FAD + NADH + H+ (R09748, EC 1.5.1.36). Catalysed by flavin-dependent trigonelline monooxygenase, reductase component: ntaB; 4-hydroxyphenylacetate 3-hydroxylase, reductase component: TOL5_26650.
- Dimethylallyl diphosphate => Dimethylallyl phosphate. Dimethylallyl diphosphate + H2O <=> Dimethylallyl phosphate + Orthophosphate (R12896, EC 3.6.1.-). Catalysed by ADP-ribose diphosphatase: nudF (TOL5_39650).
- Prenol => Dimethylallyl phosphate. Prenol + ATP <=> Dimethylallyl phosphate + ADP (R12897, EC 2.7.1.-). Catalysed by hydroxyethylthiazole kinase: thiM (TOL5_18180).
